Cardiolipin Biosynthesis CL(a-13:0/18:2(9Z,11Z)/18:2(9Z,11Z)/i-12:0)[rac] (SMP0350937)

Organism: Homo sapiens
Category: Metabolite Pathway / Metabolic

Reactions among these elements
1. Dihydroxyacetone phosphate + NADH => Glycerol 3-phosphate + NAD; enzyme: Glycerol-3-phosphate dehydrogenase [NAD(+)], cytoplasmic (GPD1)
2. Anteisotridecanoyl-CoA + Glycerol 3-phosphate => Coenzyme A + LysoPA(a-13:0/0:0); enzyme: Glycerol-3-phosphate acyltransferase (GPAM)
3. LysoPA(a-13:0/0:0) + (9Z,11Z)-Octadecadienoyl-CoA => PA(a-13:0/18:2(9Z,11Z)) + Coenzyme A; enzyme: 1-Acyl-sn-glycerol-3-phosphate acyltransferase epsilon (AGPAT5)
4. Cytidine triphosphate + PA(a-13:0/18:2(9Z,11Z)) => Pyrophosphate + CDP-DG(a-13:0/18:2(9Z,11Z)); enzyme: Phosphatidate cytidylyltransferase 2 (CDS2)
5. CDP-DG(a-13:0/18:2(9Z,11Z)) + Glycerol 3-phosphate => PGP(a-13:0/18:2(9Z,11Z)) + Cytidine monophosphate; enzyme: CDP-diacylglycerol--glycerol-3-phosphate 3-phosphatidyltransferase, mitochondrial (PGS1)

Proteins
Glycerol-3-phosphate dehydrogenase [NAD(+)], cytoplasmic (GPD1, P21695); 1-Acyl-sn-glycerol-3-phosphate acyltransferase epsilon (AGPAT5, Q9NUQ2); Phosphatidate cytidylyltransferase 2 (CDS2, O95674); CDP-diacylglycerol--glycerol-3-phosphate 3-phosphatidyltransferase, mitochondrial (PGS1, Q32NB8); Phosphatidylglycerophosphatase and protein-tyrosine phosphatase 1 (PTPMT1, Q8WUK0); Cardiolipin synthase (CRLS1, Q9UJA2); Glycerol-3-phosphate acyltransferase

Genes in the diagram
GPAM

Metabolites
(9Z,11Z)-Octadecadienoyl-CoA; Anteisotridecanoyl-CoA; CDP-DG(18:2(9Z,11Z)/i-12:0); CDP-DG(a-13:0/18:2(9Z,11Z)); Coenzyme A; Cytidine monophosphate; Cytidine triphosphate; Dihydroxyacetone phosphate; Glycerol 3-phosphate; Hydrogen Ion; LysoPA(a-13:0/0:0); NAD; NADH; PA(a-13:0/18:2(9Z,11Z)); PG(16:0/16:0); PGP(a-13:0/18:2(9Z,11Z)); Phosphate; Pyrophosphate; Water

Summary
Cardiolipin (CL) is an important component of the inner mitochondrial membrane where it constitutes about 20% of the total lipid composition. It is essential for the optimal function of numerous enzymes that are involved in mitochondrial energy metabolism (Wikipedia). Cardiolipin biosynthesis occurs mainly in the mitochondria, but there also exists an alternative synthesis route for CDP-diacylglycerol that takes place in the endoplasmic reticulum. This second route may supplement this pathway. All membrane-localized enzymes are coloured dark green in the image. First, dihydroxyacetone phosphate (or glycerone phosphate) from glycolysis is used by the cytosolic enzyme glycerol-3-phosphate dehydrogenase [NAD(+)] to synthesize sn-glycerol 3-phosphate. Second, the mitochondrial outer membrane enzyme glycerol-3-phosphate acyltransferase esterifies an acyl-group to the sn-1 position of sn-glycerol 3-phosphate to form 1-acyl-sn-glycerol 3-phosphate (lysophosphatidic acid or LPA). Third, the enzyme 1-acyl-sn-glycerol-3-phosphate acyltransferase converts LPA into phosphatidic acid (PA or 1,2-diacyl-sn-glycerol 3-phosphate) by esterifying an acyl-group to the sn-2 position of the glycerol backbone. PA is then transferred to the inner mitochondrial membrane to continue cardiolipin synthesis. Fourth, magnesium-dependent phosphatidate cytidylyltransferase catalyzes the conversion of PA into CDP-diacylglycerol. Fifth, CDP-diacylglycerol--glycerol-3-phosphate 3-phosphatidyltransferase synthesizes phosphatidylglycerophosphate (PGP). Sixth, phosphatidylglycerophosphatase and protein-tyrosine phosphatase dephosphorylates PGP to form phosphatidylglycerol (PG). Last, cardiolipin synthase catalyzes the synthesis of cardiolipin by transferring a phosphatidyl group from a second CDP-diacylglycerol to PG. It requires a divalent metal cation cofactor.

References
PMID 16678169, PMID 21173190, PMID 22409430, PMID 16460752, PMID 24549054, PMID 7772607, PMID 14702039, PMID 17974005